C5-Branched dibasic acid metabolism in Penicillium chrysogenum (strain ATCC 28089 / DSM 1075 / Wisconsin 54-1255)
Subsystem of Path2Models BMID000000141537, a genome-scale metabolic model of Penicillium chrysogenum (strain ATCC 28089 / DSM 1075 / Wisconsin 54-1255). It holds 2 reactions and 6 genes.
The model assigns no subsystems; reactions are grouped by the KEGG pathway of their KEGG reaction, so a group may be only a fragment of its pathway. Arrows are two-way because the pipeline did not curate directions.

- H(+) + 2 pyruvate <-> CO(2) + 2-acetyllactate in the intracellular. pyruvate:pyruvate acetaldehydetransferase (decarboxylating) (EC 2.2.1.6, 4.1.3.18), encoded by Pc13g10120 or Pc20g11440 or Pc22g18410 or Pc22g23110.
- NADH(2-) + CO(2) + 2-oxobutanoate <-> D-erythro-3-methylmalate(2-) + NAD(+) in the intracellular. (2R,3S)-3-methylmalate:NAD+ oxidoreductase (EC 1.1.1.85, 1.1.1.n5), encoded by Pc16g13350 or Pc22g00840.

Genes: Pc16g13350, Pc22g00840, Pc13g10120, Pc20g11440, Pc22g18410, Pc22g23110